Butanoate metabolism in an organism or community that the file does not name
Subsystem of SRR9220400.asm1 (Gibbons-Lab/2021_microbiome_course_data), a genome-scale metabolic model of an organism or community that the file does not name. It holds 14 reactions and 22 genes.
The model file names no subsystems; reactions are grouped by the subsystem or pathway that their identifiers have in BiGG, VMH, KEGG or MetaCyc, so a group may be only a fragment of its pathway.

reaction | equation | compartment | EC | gene rule | PMID
ALCD4y: Alcohol dehydrogenase (butanol) NADP depnedent | Butanol + Nicotinamide adenine dinucleotide phosphate → Butanal + H+ + Nicotinamide adenine dinucleotide phosphate - reduced | cytosol | 1.1.1.-, 1.1.1.1, 1.1.1.188, 1.1.1.2, 1.1.1.21 | k141_16_20 | -
BTS: Butanol synthase | Butanal + H+ + Nicotinamide adenine dinucleotide - reduced ⇌ 1-Butanol + Nicotinamide adenine dinucleotide | cytosol | 1.1.1.- | k141_108_169 or k141_130_8 or k141_132_178 or k141_16_20 or k141_27_5 or k141_71_11 | -
BTS_nadph: Butanol synthase (NADPH) | Butanal + H+ + Nicotinamide adenine dinucleotide phosphate - reduced → 1-Butanol + Nicotinamide adenine dinucleotide phosphate | cytosol | 1.1.1.-, 1.1.1.1, 1.1.1.188, 1.1.1.2, 1.1.1.21 | k141_129_45 or k141_16_20 | -
BDH: 3-HYDROXYBUTYRATE-DEHYDROGENASE-RXN | (R)-3-Hydroxybutanoate + Nicotinamide adenine dinucleotide ⇌ Acetoacetate + H+ + Nicotinamide adenine dinucleotide - reduced | cytosol | 1.1.1.30 | k141_115_74 | -
BNOCA | Butanoyl-CoA + H+ + Nicotinamide adenine dinucleotide phosphate - reduced → Butanal + Coenzyme A + Nicotinamide adenine dinucleotide phosphate | cytosol | - | k141_16_20 | -
BTCOARx: Butyryl-coA reductase (NADH) | Butanoyl-CoA + H+ + Nicotinamide adenine dinucleotide - reduced → Butanal + Coenzyme A + Nicotinamide adenine dinucleotide | cytosol | 1.2.1.10, 1.2.1.57, 1.2.1.87 | k141_16_20 | -
BTDD_RR: R R  butanediol dehydrogenase | R R 2 3 Butanediol + Nicotinamide adenine dinucleotide ⇌ R Acetoin + H+ + Nicotinamide adenine dinucleotide - reduced | cytosol | 1.1.1.4 | k141_130_162 or k141_139_120 or k141_27_7 or k141_75_38 or k141_92_32 | -
ACTD: Acetoin dehydrogenase | R Acetoin + Nicotinamide adenine dinucleotide → Diacetyl + H+ + Nicotinamide adenine dinucleotide - reduced | cytosol | 1.1.1.303 | k141_115_74 or k141_130_8 | -
ACTD_1 | Diacetyl + Nicotinamide adenine dinucleotide - reduced + H+ → R Acetoin + Nicotinamide adenine dinucleotide | cytosol | - | k141_116_3 | -
ACTDa: Acetoin dehydrogenase | R Acetoin + Nicotinamide adenine dinucleotide phosphate → Diacetyl + H+ + Nicotinamide adenine dinucleotide phosphate - reduced | cytosol | - | k141_115_74 or k141_130_8 | -
SAOR | Diacetyl + Nicotinamide adenine dinucleotide - reduced + H+ → S-acetoin + Nicotinamide adenine dinucleotide | cytosol | - | k141_116_3 | -
AAAN | Acetaldehyde + Acetyl-CoA + H+ + Nicotinamide adenine dinucleotide - reduced ⇌ S-acetoin + Coenzyme A + Nicotinamide adenine dinucleotide | cytosol | - | k141_71_132 | -
HCO3E: HCO3 equilibration reaction | CO2 + H2O ⇌ H+ + Bicarbonate | cytosol | 4.2.1.1 | k141_139_289 or k141_154_148 or k141_83_29 (can also be spontaneous) | -
HMGL_2 | Hydroxymethylglutaryl CoA → Acetoacetate + Acetyl-CoA | cytosol | - | k141_108_68 or k141_122_13 or k141_139_203 or k141_144_5 | -